Cardiolipin Biosynthesis CL(i-12:0/a-17:0/i-21:0/i-18:0)[rac] (SMP0420389)

Organism: Mus musculus
Category: Metabolite Pathway / Metabolic

Reactions among these elements
1. Dihydroxyacetone phosphate + NADH => Glycerol 3-phosphate + NAD; catalysed by Glycerol-3-phosphate dehydrogenase [NAD(+)], cytoplasmic (Gpd1)
2. Isododecanoyl-CoA + Glycerol 3-phosphate => Coenzyme A + LysoPA(i-12:0/0:0); catalysed by Glycerol-3-phosphate acyltransferase
3. LysoPA(i-12:0/0:0) + Anteisoheptadecanoyl-CoA => PA(i-12:0/a-17:0) + Coenzyme A; catalysed by 1-Acyl-sn-glycerol-3-phosphate acyltransferase epsilon
4. Cytidine triphosphate + PA(i-12:0/a-17:0) => Pyrophosphate + CDP-DG(i-12:0/a-17:0); catalysed by Phosphatidate cytidylyltransferase 2
5. CDP-DG(i-12:0/a-17:0) + Glycerol 3-phosphate => PGP(i-12:0/a-17:0) + Cytidine monophosphate; catalysed by CDP-diacylglycerol--glycerol-3-phosphate 3-phosphatidyltransferase, mitochondrial

Proteins
Glycerol-3-phosphate dehydrogenase [NAD(+)], cytoplasmic (Gpd1, P13707); Glycerol-3-phosphate dehydrogenase [NAD(+)], cytoplasmic (Gpd1, Q5DTS5); 1-Acyl-sn-glycerol-3-phosphate acyltransferase epsilon (Agpat5, Q9D1E8); 1-acyl-sn-glycerol-3-phosphate acyltransferase epsilon (Agpat5, Q8CGN6); Phosphatidate cytidylyltransferase 2 (Cds2, Q99L43); Phosphatidate cytidylyltransferase 2 (Cds2, Q6NSU1); CDP-diacylglycerol--glycerol-3-phosphate 3-phosphatidyltransferase, mitochondrial (Pgs1, Q8BHF7); CDP-diacylglycerol--glycerol-3-phosphate 3-phosphatidyltransferase, mitochondrial (Pgs1, Q8R4R7); Phosphatidylglycerophosphatase and protein-tyrosine phosphatase 1 (Ptpmt1, Q66GT5); Phosphatidylglycerophosphatase and protein-tyrosine phosphatase 1 (Ptpmt1, Q9D622); Glycerol-3-phosphate acyltransferase; Cardiolipin synthase

Genes in the diagram
Gpam, Crls1

Metabolites
Anteisoheptadecanoyl-CoA; CDP-DG(i-12:0/a-17:0); CDP-DG(i-21:0/i-18:0); Coenzyme A; Cytidine monophosphate; Cytidine triphosphate; Dihydroxyacetone phosphate; Glycerol 3-phosphate; Hydrogen Ion; Isododecanoyl-CoA; LysoPA(i-12:0/0:0); NAD; NADH; PA(i-12:0/a-17:0); PG(16:0/16:0); PGP(i-12:0/a-17:0); Phosphate; Pyrophosphate; Water

Description
Cardiolipin (CL) is an important component of the inner mitochondrial membrane where it constitutes about 20% of the total lipid composition. It is essential for the optimal function of numerous enzymes that are involved in mitochondrial energy metabolism (Wikipedia). Cardiolipin biosynthesis occurs mainly in the mitochondria, but there also exists an alternative synthesis route for CDP-diacylglycerol that takes place in the endoplasmic reticulum. This second route may supplement this pathway. All membrane-localized enzymes are coloured dark green in the image. First, dihydroxyacetone phosphate (or glycerone phosphate) from glycolysis is used by the cytosolic enzyme glycerol-3-phosphate dehydrogenase [NAD(+)] to synthesize sn-glycerol 3-phosphate. Second, the mitochondrial outer membrane enzyme glycerol-3-phosphate acyltransferase esterifies an acyl-group to the sn-1 position of sn-glycerol 3-phosphate to form 1-acyl-sn-glycerol 3-phosphate (lysophosphatidic acid or LPA). Third, the enzyme 1-acyl-sn-glycerol-3-phosphate acyltransferase converts LPA into phosphatidic acid (PA or 1,2-diacyl-sn-glycerol 3-phosphate) by esterifying an acyl-group to the sn-2 position of the glycerol backbone. PA is then transferred to the inner mitochondrial membrane to continue cardiolipin synthesis. Fourth, magnesium-dependent phosphatidate cytidylyltransferase catalyzes the conversion of PA into CDP-diacylglycerol. Fifth, CDP-diacylglycerol--glycerol-3-phosphate 3-phosphatidyltransferase synthesizes phosphatidylglycerophosphate (PGP). Sixth, phosphatidylglycerophosphatase and protein-tyrosine phosphatase dephosphorylates PGP to form phosphatidylglycerol (PG). Last, cardiolipin synthase catalyzes the synthesis of cardiolipin by transferring a phosphatidyl group from a second CDP-diacylglycerol to PG. It requires a divalent metal cation cofactor.

References
PMID 3027100, PMID 3755721, PMID 3015943, PMID 1721057, PMID 16682971, PMID 16141072